L-alanine biosynthesis I in an organism or community that the file does not name
Subsystem of B_wexlerae (DriesClose/Validation-PaRMMoSaHN), a genome-scale metabolic model of an organism or community that the file does not name. It holds 3 reactions and 1 gene.

1. L-Leucine:2-oxoglutarate aminotransferase (rxn00806_c0), EC 2.6.1.42
   2-Oxoglutarate + L-Leucine <-> L-Glutamate + 4MOP  (cytosol)
   Genes: KMAKEL_03075

2. L-Valine:2-oxoglutarate aminotransferase (rxn00903_c0), EC 2.6.1.42
   2-Oxoglutarate + L-Valine <-> L-Glutamate + 3-Methyl-2-oxobutanoate  (cytosol)
   Genes: KMAKEL_03075

3. L-Isoleucine:2-oxoglutarate aminotransferase (rxn01575_c0), EC 2.6.1.42
   2-Oxoglutarate + L-Isoleucine <-> L-Glutamate + 3MOP  (cytosol)
   Genes: KMAKEL_03075